A KEGG organism pathway
Organism: Methanoculleus bourgensis MS2 (Prokaryotes > Archaea > Methanobacteriota > Methanoculleus)
The steps and any description are KEGG's general ones. This genome's genes are matched to them by orthology.

Genes:
- BN140_2306: DNA primase [K02316; EC 2.7.7.101]
- BN140_1558: ribonuclease HI [K03469; EC 3.1.26.4]
- rnhB (BN140_1581): ribonuclease HII [K03470; EC 3.1.26.4]
- BN140_0852: DNA polymerase I [K02319; EC 2.7.7.7]
- polB (BN140_0222): DNA polymerase II small subunit [K02323; EC 2.7.7.7]
- polC (BN140_0380): DNA polymerase II large subunit [K02322; EC 2.7.7.7]
- mcm (BN140_0984): replicative DNA helicase Mcm [K10726; EC 5.6.2.3]
- priA (BN140_1470): DNA primase [K02683; EC 2.7.7.102]
- BN140_1153: DNA primase large subunit [K18882]
- BN140_1154: DNA polymerase sliding clamp subunit [K04802]
- rfc1 (BN140_0983): replication factor [K04801]

This pathway is DNA replication - Methanoculleus bourgensis MS2.
KEGG pathway mbg03030
Class: Genetic Information Processing > Replication and repair

A complex network of interacting proteins and enzymes is required for DNA replication. Generally, DNA replication follows a multistep enzymatic pathway. At the DNA replication fork, a DNA helicase (DnaB or MCM complex) precedes the DNA synthetic machinery and unwinds the duplex parental DNA in cooperation with the SSB or RPA. On the leading strand, replication occurs continuously in a 5 to 3 direction, whereas on the lagging strand, DNA replication occurs discontinuously by synthesis and joining of short Okazaki fragments. In prokaryotes, the leading strand replication apparatus consists of a DNA polymerase (pol III core), a sliding clamp (beta), and a clamp loader (gamma delta complex). The DNA primase (DnaG) is needed to form RNA primers. Normally, during replication of the lagging-strand DNA template, an RNA primer is removed either by an RNase H or by the 5 to 3 exonuclease activity of DNA pol I, and the DNA ligase joins the Okazaki fragments. In eukaryotes, three DNA polymerases (alpha, delta, and epsilon) have been identified. DNA primase forms a permanent complex with DNA polymerase alpha. PCNA and RFC function as a clamp and a clamp loader. FEN 1 and RNase H1 remove the RNA from the Okazaki fragments and DNA ligase I joins the DNA.
